A KEGG organism pathway
Organism: Anomalospiza imberbis (cuckoo-finch) (Eukaryotes > Animals > Birds > Passeriformes)
Derived from the reference map by orthology, which does not show that the pathway is active here.
Only part of this genome's gene assignments is listed here. (part 6 of 8)

[Further reactions]
- L-Lysine + Biotin <=> Biocytin. Biocytin + H2O <=> Biotin + L-Lysine (R01077, EC 3.5.1.12). Catalysed by biotinidase: BTD (137484187).
- D-Proline <=> 1-Pyrroline-2-carboxylate. D-Proline + Oxygen <=> 1-Pyrroline-2-carboxylate + Hydrogen peroxide (R02894, EC 1.4.3.3). Catalysed by D-amino-acid oxidase: DAO.
- (S)-2,3,4,5-Tetrahydropyridine-2-carboxylate <=> L-Pipecolate. L-Pipecolate + Oxygen <=> (S)-2,3,4,5-Tetrahydropyridine-2-carboxylate + Hydrogen peroxide (R02204, EC 1.5.3.7). Catalysed by sarcosine oxidase / L-pipecolate oxidase: PIPOX.
- L-Serine <=> D-Serine (R00589, EC 5.1.1.18). Catalysed by serine racemase: SRR (137485980).
- Uroporphyrinogen I <=> Coproporphyrinogen I. Uroporphyrinogen I <=> Coproporphyrinogen I + 4 CO2 (R04972, EC 4.1.1.37). Catalysed by uroporphyrinogen decarboxylase: UROD.
- Heme <=> Biliverdin. Heme + 3 [Reduced NADPH---hemoprotein reductase] + 3 Oxygen <=> Biliverdin + CO + Fe2+ + 3 [Oxidized NADPH---hemoprotein reductase] + 3 H2O (R00311, EC 1.14.14.18). Catalysed by heme oxygenase 1: HMOX1 (137474498).
- Heme <=> Heme O. Heme + H2O + trans,trans-Farnesyl diphosphate <=> Heme O + Diphosphate (R07411, EC 2.5.1.141). Catalysed by heme o synthase: COX10 (137485473).
- alpha-D-Ribose 1-phosphate <=> D-Ribose 5-phosphate (R01057, EC 5.4.2.2). Catalysed by phosphoglucomutase: PGM1.
- UMP <=> UTP. UTP + H2O <=> UMP + Diphosphate (R00662, EC 3.6.1.9). Catalysed by ectonucleotide pyrophosphatase/phosphodiesterase family member 1/3: ENPP1, ENPP3.
- UMP <=> Uridine. UMP + H2O <=> Uridine + Orthophosphate (R00963, EC 3.1.3.5). Catalysed by 5'-nucleotidase: NT5C1A, 137463232, NT5C1B, 137475989, NT5C2, NT5M, NT5C; 5'-nucleotidase: NT5E.
- UMP <=> Uridine. UTP + Uridine <=> UDP + UMP (R00967). Catalysed by uridine kinase: 137470066, UCK2, UCKL1, UCK1.
- UMP <=> Uridine. GTP + Uridine <=> GDP + UMP (R00968, EC 2.7.1.48). Catalysed by uridine kinase: 137470066, UCK2, UCKL1, UCK1.
- UMP <=> Uridine. ITP + Uridine <=> IDP + UMP (R00970). Catalysed by uridine kinase: 137470066, UCK2, UCKL1, UCK1.
- UMP <=> Uridine. dGTP + Uridine <=> dGDP + UMP (R01880). Catalysed by uridine kinase: 137470066, UCK2, UCKL1, UCK1.
- UMP <=> Uridine. dTTP + Uridine <=> dTDP + UMP (R02097). Catalysed by uridine kinase: 137470066, UCK2, UCKL1, UCK1.
- UMP <=> Uridine. dCTP + Uridine <=> dCDP + UMP (R02327). Catalysed by uridine kinase: 137470066, UCK2, UCKL1, UCK1.
- UMP <=> Uridine. dUTP + Uridine <=> dUDP + UMP (R02332). Catalysed by uridine kinase: 137470066, UCK2, UCKL1, UCK1.
- FAD <=> FMN. FAD + H2O <=> AMP + FMN (R00160, EC 3.6.1.9). Catalysed by ectonucleotide pyrophosphatase/phosphodiesterase family member 1/3: ENPP1, ENPP3.
- 1-Phosphatidyl-D-myo-inositol <=> Inositol 1-phosphate. 1-Phosphatidyl-D-myo-inositol + H2O <=> Inositol 1-phosphate + 1,2-Diacyl-sn-glycerol (R03332, EC 3.1.4.11, 4.6.1.13). Catalysed by phosphatidylinositol phospholipase C, gamma-1: PLCG1, 137487116; 1-phosphatidylinositol phosphodiesterase: 137479019; phosphatidylinositol phospholipase C, delta: PLCD1, PLCD4, PLCD3; phosphatidylinositol phospholipase C, beta: PLCB4, PLCB1, PLCB2; phosphatidylinositol phospholipase C, gamma-2: PLCG2; phosphatidylinositol phospholipase C, eta: PLCH2.
- Inositol 1-phosphate <=> myo-Inositol. Inositol 1-phosphate + H2O <=> myo-Inositol + Orthophosphate (R01185, EC 3.1.3.25). Catalysed by myo-inositol-1(or 4)-monophosphatase: IMPA1, IMPA2.
- 1-Phosphatidyl-D-myo-inositol <=> 1-Phosphatidyl-1D-myo-inositol 3-phosphate. ATP + 1-Phosphatidyl-D-myo-inositol <=> ADP + 1-Phosphatidyl-1D-myo-inositol 3-phosphate (R03362, EC 2.7.1.137, 2.7.1.154). Catalysed by phosphatidylinositol 3-kinase: PIK3C3 (137464932); phosphatidylinositol-4-phosphate 3-kinase: PIK3C2B (137462736), PIK3C2G (137474875), PIK3C2A (137476069).
- 1-Phosphatidyl-D-myo-inositol <=> 1-Phosphatidyl-1D-myo-inositol 3-phosphate. 1-Phosphatidyl-1D-myo-inositol 3-phosphate + H2O <=> 1-Phosphatidyl-D-myo-inositol + Orthophosphate (R03363, EC 3.1.3.64, 3.1.3.67). Catalysed by myotubularin: MTM1 (137482563); phosphatidylinositol-3,4,5-trisphosphate 3-phosphatase and dual-specificity protein phosphatase PTEN: PTEN (137477798).
- 1-Phosphatidyl-D-myo-inositol <=> 1-Phosphatidyl-1D-myo-inositol 4-phosphate. 1-Phosphatidyl-1D-myo-inositol 4-phosphate + H2O <=> 1-Phosphatidyl-D-myo-inositol + Orthophosphate (R11680, EC 3.1.3.-). Catalysed by phosphatidylinositol 4-phosphatase: SACM1L (137482104); phosphatidylinositol 4-phosphatase: INPP5F (137478364).
- 1-Phosphatidyl-1D-myo-inositol 4-phosphate <=> 1-Phosphatidyl-D-myo-inositol 4,5-bisphosphate. 1-Phosphatidyl-D-myo-inositol 4,5-bisphosphate + H2O <=> 1-Phosphatidyl-1D-myo-inositol 4-phosphate + Orthophosphate (R04404, EC 3.1.3.36). Catalysed by inositol polyphosphate 5-phosphatase INPP5B/F: INPP5B (137462439), OCRL (137482605); inositol polyphosphate 5-phosphatase INPP5E: INPP5E (137486093); synaptojanin: SYNJ1 (137469738), SYNJ2 (137470899).
- 1-Phosphatidyl-1D-myo-inositol 4-phosphate <=> 1-Phosphatidyl-1D-myo-inositol 3,4-bisphosphate. ATP + 1-Phosphatidyl-1D-myo-inositol 4-phosphate <=> ADP + 1-Phosphatidyl-1D-myo-inositol 3,4-bisphosphate (R05795, EC 2.7.1.154). Catalysed by phosphatidylinositol-4-phosphate 3-kinase: PIK3C2B, PIK3C2G, PIK3C2A.
- 1-Phosphatidyl-1D-myo-inositol 3,4-bisphosphate <=> 1-Phosphatidyl-1D-myo-inositol 3-phosphate. 1-Phosphatidyl-1D-myo-inositol 3,4-bisphosphate + H2O <=> 1-Phosphatidyl-1D-myo-inositol 3-phosphate + Orthophosphate (R07299, EC 3.1.3.66). Catalysed by inositol polyphosphate-4-phosphatase: INPP4A, INPP4B.
- (GlcN)1 (Ino(acyl)-P)1 (Man)3 (EtN)1 (P)1 <=> (GlcN)1 (Ino(acyl)-P)1 (Man)4 (EtN)1 (P)1. Dolichyl phosphate D-mannose + G00149 <=> Dolichyl phosphate + G00140 (R07129, EC 2.4.1.-). Catalysed by GPI mannosyltransferase 4: PIGZ (137479969).
- (GlcN)1 (Ino(acyl)-P)1 (Man)4 (EtN)1 (P)1 <=> (GlcN)1 (Ino(acyl)-P)1 (Man)4 (EtN)2 (P)2. Phosphatidylethanolamine + G00140 <=> 1,2-Diacyl-sn-glycerol + G00141 (R05923, EC 2.7.-.-). Catalysed by GPI ethanolamine phosphate transferase 2/3 subunit F: PIGF.
- (GlcN)1 (Ino(acyl)-P)1 (Man)4 (EtN)2 (P)2 <=> (GlcN)1 (Ino(acyl)-P)1 (Man)4 (EtN)3 (P)3. Phosphatidylethanolamine + G00141 <=> 1,2-Diacyl-sn-glycerol + G00151 (R05924, EC 2.7.-.-). Catalysed by GPI ethanolamine phosphate transferase 2/3 subunit F: PIGF; ethanolamine phosphate transferase 2 subunit G: PIGG.
- UDP-glucose <=> D-Glucose 1-phosphate. UDP-glucose + H2O <=> UMP + D-Glucose 1-phosphate (R00287, EC 3.6.1.9). Catalysed by ectonucleotide pyrophosphatase/phosphodiesterase family member 1/3: ENPP1, ENPP3.
- Sucrose <=> D-Glucose + D-Fructose. Sucrose + H2O <=> D-Fructose + D-Glucose (R00801, EC 3.2.1.20). Catalysed by lysosomal alpha-glucosidase: 137483740, GAA (137485398); neutral alpha-glucosidase C: GANC (137475753).
- D-Glucose 1-phosphate <=> alpha-D-Glucose 1,6-bisphosphate. 3-Phospho-D-glyceroyl phosphate + D-Glucose 1-phosphate <=> 3-Phospho-D-glycerate + alpha-D-Glucose 1,6-bisphosphate (R01660, EC 2.7.1.106). Catalysed by glucose-1,6-bisphosphate synthase: PGM2L1 (137468562).
- UDP-glucuronate <=> D-Glucuronate. UDP-glucuronate + H2O <=> UDP + D-Glucuronate (R08615, EC 2.4.1.17). Catalysed by glucuronosyltransferase: 137472331.
- D-Glucuronolactone <=> D-Glucarate. D-Glucuronolactone + NAD+ + 2 H2O <=> D-Glucarate + NADH + H+ (R02957, EC 1.2.1.3). Catalysed by aldehyde dehydrogenase family 9 member A1: ALDH9A1; aldehyde dehydrogenase family 7 member A1: ALDH7A1.
- L-Arabitol <=> L-Arabinose. L-Arabitol + NAD+ <=> L-Arabinose + NADH + H+ (R01758, EC 1.1.1.21). Catalysed by aldehyde reductase: 137474890.
- L-Arabitol <=> L-Arabinose. L-Arabitol + NADP+ <=> L-Arabinose + NADPH + H+ (R01759, EC 1.1.1.21). Catalysed by aldehyde reductase: 137474890.
- (GlcNAc)3 (Man)3 (Asn)1 <=> (GlcNAc)3 (LFuc)1 (Man)3 (Asn)1. GDP-L-fucose + G00014 <=> GDP + G10770 (R09319, EC 2.4.1.68). Catalysed by glycoprotein 6-alpha-L-fucosyltransferase: FUT8.
- (Gal)1 (GlcNAc)3 (LFuc)1 (Man)3 (Asn)1 <=> (Gal)1 (GlcNAc)2 (LFuc)1 (Man)3 (Asn)1. G13057 + H2O <=> N-Acetyl-D-glucosamine + G13058 (R09323, EC 3.2.1.52). Catalysed by hexosaminidase: 137483382, HEXD (137485098).
- Indole-3-acetaldehyde <=> Indole-3-acetate. Indole-3-acetaldehyde + NAD+ + H2O <=> Indole-3-acetate + NADH + H+ (R02678, EC 1.2.1.3). Catalysed by aldehyde dehydrogenase family 9 member A1: ALDH9A1; aldehyde dehydrogenase family 7 member A1: ALDH7A1.
- L-Kynurenine <=> 4-(2-Aminophenyl)-2,4-dioxobutanoate. L-Kynurenine + 2-Oxoglutarate <=> 4-(2-Aminophenyl)-2,4-dioxobutanoate + L-Glutamate (R01956, EC 2.6.1.7). Catalysed by kynurenine---oxoglutarate transaminase / cysteine-S-conjugate beta-lyase / glutamine---phenylpyruvate transaminase: KYAT3, KYAT1; kynurenine/2-aminoadipate aminotransferase: AADAT.
- 3-Hydroxyanthranilate <=> Cinnavalininate. 2 3-Hydroxyanthranilate + 4 Oxygen <=> Cinnavalininate + 2 Superoxide + 2 Hydrogen peroxide + 2 H+ (R02670, EC 1.11.1.6). Catalysed by catalase: CAT.
- Nicotinate D-ribonucleotide <=> Nicotinate. Nicotinate D-ribonucleotide + Diphosphate + ADP + Orthophosphate <=> Nicotinate + 5-Phospho-alpha-D-ribose 1-diphosphate + ATP + H2O + H+ (R01724, EC 6.3.4.21). Catalysed by nicotinate phosphoribosyltransferase: NAPRT (137462727).
- 1-Methylnicotinamide <=> N1-Methyl-4-pyridone-5-carboxamide. 1-Methylnicotinamide + Oxygen + H2O <=> N1-Methyl-4-pyridone-5-carboxamide + Hydrogen peroxide + H+ (R04085, EC 1.2.3.1). Catalysed by aldehyde oxidase: AOX1.
- 1-Methylnicotinamide <=> N1-Methyl-2-pyridone-5-carboxamide. 1-Methylnicotinamide + Oxygen + H2O <=> N1-Methyl-2-pyridone-5-carboxamide + Hydrogen peroxide + H+ (R08408, EC 1.2.3.1). Catalysed by aldehyde oxidase: AOX1.
- Nicotinate D-ribonucleotide <=> Deamino-NAD+. Deamino-NAD+ + H2O <=> AMP + Nicotinate D-ribonucleotide (R03004, EC 3.6.1.22, 3.6.1.9). Catalysed by ectonucleotide pyrophosphatase/phosphodiesterase family member 1/3: ENPP1, ENPP3; NAD+ diphosphatase: NUDT12 (137464410), NUDT13 (137477777).
- Nicotinate D-ribonucleotide <=> Nicotinate D-ribonucleoside. Nicotinate D-ribonucleotide + H2O <=> Nicotinate D-ribonucleoside + Orthophosphate (R03346, EC 3.1.3.5). Catalysed by 5'-nucleotidase: NT5C1A, 137463232, NT5C1B, 137475989, NT5C2, NT5M, NT5C; 5'-nucleotidase: NT5E.
- Nicotinate D-ribonucleotide <=> Nicotinate D-ribonucleoside. Nicotinate D-ribonucleotide + ADP <=> Nicotinate D-ribonucleoside + ATP (R03347, EC 2.7.1.173). Catalysed by nicotinamide/nicotinate riboside kinase: NMRK2 (137462991), NMRK1 (137464560), 137481902.
- NAD+ <=> Nicotinamide. NAD+ + H2O <=> Nicotinamide + ADP-ribose (R00102, EC 3.2.2.6). Catalysed by ADP-ribosyl cyclase 2: BST1 (137473056).
- NAD+ <=> NADP+. ATP + NAD+ <=> ADP + NADP+ (R00104, EC 2.7.1.23). Catalysed by NAD+ kinase: NADK (137461977), NADK2 (137464356).
- NAD+ <=> Nicotinamide. NAD+ + Histone N6-acetyl-L-lysine + H2O <=> Nicotinamide + Histone-L-lysine + O-Acetyl-ADP-ribose + H+ (R10633, EC 2.3.1.286). Catalysed by NAD-dependent protein deacetylase sirtuin 5: SIRT5 (137479371).
- NAD+ <=> Nicotinamide. NAD+ + Protein N6-acetyl-L-lysine + H2O <=> Nicotinamide + Protein lysine + O-Acetyl-ADP-ribose + H+ (R10634, EC 2.3.1.286). Catalysed by NAD-dependent protein deacetylase sirtuin 5: SIRT5.
- NAD+ <=> NADP+. NADPH + NAD+ + H+ <=> NADP+ + NADH + H+ (R13176, EC 7.1.1.1). Catalysed by proton-translocating NAD(P)+ transhydrogenase: NNT (137464456).
- dGDP <=> dGTP. dGTP + Pyruvate <=> dGDP + Phosphoenolpyruvate (R01858, EC 2.7.1.40). Catalysed by pyruvate kinase: PKM.
- Links Enzyme N6-(lipoyl)lysine + 4-Methyl-2-oxopentanoate and [Dihydrolipoyllysine-residue (2-methylpropanoyl)transferase] S-(3-methylbutanoyl)dihydrolipoyllysine. 4-Methyl-2-oxopentanoate + Enzyme N6-(lipoyl)lysine <=> [Dihydrolipoyllysine-residue (2-methylpropanoyl)transferase] S-(3-methylbutanoyl)dihydrolipoyllysine + CO2 (R01702, EC 1.2.4.4). Catalysed by 2-oxoisovalerate dehydrogenase E1 component subunit alpha: BCKDHA.
- L-Arginine <=> N(omega)-Hydroxyarginine. L-Arginine + Oxygen + NADPH + H+ <=> N(omega)-Hydroxyarginine + NADP+ + H2O (R00558, EC 1.14.13.39). Catalysed by nitric-oxide synthase, brain: NOS1 (137484926); nitric-oxide synthase, inducible: NOS2 (137485919).
- N(omega)-Hydroxyarginine <=> Nitric oxide. NADPH + 2 N(omega)-Hydroxyarginine + 2 Oxygen + H+ <=> NADP+ + 2 Nitric oxide + 2 L-Citrulline + 2 H2O (R00111, EC 1.14.13.39). Catalysed by nitric-oxide synthase, brain: NOS1; nitric-oxide synthase, inducible: NOS2.
- 4-Guanidinobutanoate <=> 4-Aminobutanoate. L-Arginine + 4-Aminobutanoate <=> L-Ornithine + 4-Guanidinobutanoate (R01989, EC 2.1.4.1). Catalysed by glycine amidinotransferase: GATM.
- 4-Aminobutanoate <=> Homocarnosine. Homocarnosine + H2O <=> 4-Aminobutanoate + L-Histidine (R01992, EC 3.4.13.18, 3.4.13.20). Catalysed by beta-Ala-His dipeptidase: CNDP1; cytosolic nonspecific dipeptidase: CNDP2.
- D-Arginine <=> 5-Guanidino-2-oxopentanoate. D-Arginine + H2O + Oxygen <=> 5-Guanidino-2-oxopentanoate + Ammonia + Hydrogen peroxide (R02923, EC 1.4.3.3). Catalysed by D-amino-acid oxidase: DAO.
- L-Citrulline <=> L-Arginine. 2 L-Arginine + 4 Oxygen + 3 NADPH + 3 H+ <=> 2 Nitric oxide + 2 L-Citrulline + 3 NADP+ + 4 H2O (R00557, EC 1.14.13.39). Catalysed by nitric-oxide synthase, brain: NOS1; nitric-oxide synthase, inducible: NOS2.
- Pyridoxamine phosphate <=> Pyridoxamine. ATP + Pyridoxamine <=> ADP + Pyridoxamine phosphate (R02493, EC 2.7.1.35). Catalysed by pyridoxine kinase: PDXK.
- Pyridoxamine phosphate <=> Pyridoxamine. Pyridoxamine + Orthophosphate <=> Pyridoxamine phosphate + H2O (R02494, EC 3.1.3.74). Catalysed by pyridoxal phosphatase: PDXP; pyridoxal phosphate phosphatase PHOSPHO2: PHOSPHO2.
- D-Gluconic acid <=> 6-Phospho-D-gluconate. ATP + D-Gluconic acid <=> ADP + 6-Phospho-D-gluconate (R01737, EC 2.7.1.12). Catalysed by gluconokinase: IDNK (137464947).
- Tryptamine <=> Indole-3-acetaldehyde. Tryptamine + H2O + Oxygen <=> Indole-3-acetaldehyde + Ammonia + Hydrogen peroxide (R02173, EC 1.4.3.4). Catalysed by monoamine oxidase: MAOB, 137468227.
- Pregnenolone <=> 3beta-Hydroxypregn-5-en-20-one sulfate. Pregnenolone + Sulfate <=> 3beta-Hydroxypregn-5-en-20-one sulfate + H2O (R08942, EC 3.1.6.2). Catalysed by steryl-sulfatase: STS.
- 11beta-Hydroxyandrost-4-ene-3,17-dione <=> Adrenosterone. 11beta-Hydroxyandrost-4-ene-3,17-dione + NADP+ <=> Adrenosterone + NADPH + H+ (R04758, EC 1.1.1.146). Catalysed by corticosteroid 11-beta-dehydrogenase isozyme 1: 137462826, 137462827, HSD11B1L.
- Androstenedione <=> 5alpha-Androstane-3,17-dione. 5alpha-Androstane-3,17-dione + NADP+ <=> Androstenedione + NADPH + H+ (R10242, EC 1.3.1.22). Catalysed by 3-oxo-5-alpha-steroid 4-dehydrogenase 2: SRD5A2; 3-oxo-5-alpha-steroid 4-dehydrogenase 3 / polyprenol reductase: SRD5A3.
- Androsterone <=> Androsterone glucuronide. Androsterone + UDP-glucuronate <=> Androsterone glucuronide + UDP (R02478, EC 2.4.1.17). Catalysed by glucuronosyltransferase: 137472331.
- Dehydroepiandrosterone <=> Dehydroepiandrosterone sulfate. Dehydroepiandrosterone sulfate + H2O <=> Dehydroepiandrosterone + Sulfate (R03404, EC 3.1.6.2). Catalysed by steryl-sulfatase: STS.
- Estrone <=> Estradiol-17beta. Estradiol-17beta + NAD+ <=> Estrone + NADH + H+ (R02352, EC 1.1.1.62). Catalysed by 17beta-estradiol 17-dehydrogenase: HSD17B1 (137487037); 17beta-estradiol 17-dehydrogenase / 3alpha(17beta)-hydroxysteroid dehydrogenase (NAD+): HSD17B2.
- Estriol <=> 16alpha-Hydroxyestrone. Estriol + NAD+ <=> 16alpha-Hydroxyestrone + NADH + H+ (R04681, EC 1.1.1.62). Catalysed by 17beta-estradiol 17-dehydrogenase: HSD17B1; 17beta-estradiol 17-dehydrogenase / 3alpha(17beta)-hydroxysteroid dehydrogenase (NAD+): HSD17B2.
- Estriol <=> 16alpha-Hydroxyestrone. Estriol + NADP+ <=> 16alpha-Hydroxyestrone + NADPH + H+ (R04682, EC 1.1.1.62). Catalysed by 17beta-estradiol 17-dehydrogenase: HSD17B1; 17beta-estradiol 17-dehydrogenase / 3alpha(17beta)-hydroxysteroid dehydrogenase (NAD+): HSD17B2.
- Estrone <=> Estradiol-17beta. Estradiol-17beta + NADP+ <=> Estrone + NADPH + H+ (R02353, EC 1.1.1.62). Catalysed by 17beta-estradiol 17-dehydrogenase: HSD17B1; 17beta-estradiol 17-dehydrogenase / 3alpha(17beta)-hydroxysteroid dehydrogenase (NAD+): HSD17B2.
- Thymine <=> Thymidine. Thymidine + Orthophosphate <=> Thymine + 2-Deoxy-D-ribose 1-phosphate (R01570, EC 2.4.2.4). Catalysed by thymidine phosphorylase: TYMP (137474924).
- Thymidine <=> dTMP. ATP + Thymidine <=> ADP + dTMP (R01567, EC 2.7.1.21). Catalysed by thymidine kinase: TK1 (137485384).
- dTTP <=> dTMP. dTTP + H2O <=> dTMP + Diphosphate (R11323, EC 3.6.1.9). Catalysed by ectonucleotide pyrophosphatase/phosphodiesterase family member 1/3: ENPP1, ENPP3.
- Thymidine <=> dTMP. dTMP + H2O <=> Thymidine + Orthophosphate (R01569, EC 3.1.3.5, 3.1.3.89). Catalysed by 5'-nucleotidase: NT5C1A, 137463232, NT5C1B, 137475989, NT5C2, NT5M, NT5C; 5'-deoxynucleotidase: HDDC2; 5'-nucleotidase: NT5E.
- iGb4-Cer + UDP-N-acetyl-D-galactosamine <=> (Gal)2 (GalNAc)2 (Glc)1 (Cer)1. UDP-N-acetyl-D-galactosamine + iGb4-Cer <=> UDP + G02977 (R11322, EC 2.4.1.88). Catalysed by globoside alpha-N-acetylgalactosaminyltransferase: GBGT1 (137486143).
- Thomsen-Friedenreich antigen <=> Sialyl T antigen. CMP-N-acetylneuraminate + Thomsen-Friedenreich antigen <=> CMP + Sialyl T antigen (R05913, EC 2.4.3.4). Catalysed by beta-galactoside alpha-2,3-sialyltransferase (sialyltransferase 4B): ST3GAL2 (137481268).
- Sialyl T antigen <=> (Gal)1 (GalNAc)1 (Neu5Ac)2 (Ser/Thr)1. CMP-N-acetylneuraminate + Sialyl T antigen <=> CMP + G00027 (R05914, EC 2.4.3.7). Catalysed by N-acetylgalactosaminide alpha-2,6-sialyltransferase (sialyltransferase 7D): ST6GALNAC4 (137486260).
- (GalNAc)1 (GlcNAc)1 (Ser/Thr)1 <=> (Gal)1 (GalNAc)1 (GlcNAc)1 (Ser/Thr)1. UDP-D-galactose + G00031 <=> UDP + G00032 (R07628, EC 2.4.1.-). Catalysed by beta-1,4-galactosyltransferase 5: B4GALT5.
- Biotin <=> Biotinyl-5'-AMP. ATP + Biotin <=> Diphosphate + Biotinyl-5'-AMP (R01074, EC 6.3.4.10, 6.3.4.11, 6.3.4.15, 6.3.4.9). Catalysed by biotin---protein ligase: HLCS (137468139).
- Biotinyl-5'-AMP <=> Holo-[carboxylase]. Biotinyl-5'-AMP + Apo-[carboxylase] <=> AMP + Holo-[carboxylase] (R05145, EC 6.3.4.10, 6.3.4.11, 6.3.4.15, 6.3.4.9). Catalysed by biotin---protein ligase: HLCS.
- HCO3- <=> CO2. HCO3- + H+ <=> CO2 + H2O (R10092, EC 4.2.1.1). Catalysed by carbonic anhydrase 2: 137471368; carbonic anhydrase 4: CA4 (137485905).
- Maltose <=> D-Glucose. Maltose + H2O <=> 2 D-Glucose (R00028, EC 3.2.1.20). Catalysed by lysosomal alpha-glucosidase: 137483740, GAA; neutral alpha-glucosidase C: GANC.
- S-Adenosyl-L-homocysteine <=> S-Adenosyl-L-methionine. S-Adenosyl-L-methionine + Glycine <=> S-Adenosyl-L-homocysteine + Sarcosine (R00367, EC 2.1.1.20). Catalysed by glycine N-methyltransferase: GNMT (137471574).
- 6-Pyruvoyltetrahydropterin <=> 6-Lactoyl-5,6,7,8-tetrahydropterin. 6-Lactoyl-5,6,7,8-tetrahydropterin + NADP+ <=> 6-Pyruvoyltetrahydropterin + NADPH + H+ (R04285, EC 1.1.1.184, 1.1.1.21). Catalysed by aldehyde reductase: 137474890; carbonyl reductase 1: 137468133.
- 6-Lactoyl-5,6,7,8-tetrahydropterin <=> Tetrahydrobiopterin. Tetrahydrobiopterin + NADP+ <=> 6-Lactoyl-5,6,7,8-tetrahydropterin + NADPH + H+ (R01813, EC 1.1.1.153). Catalysed by sepiapterin reductase: SPR.
- Tetrahydrobiopterin <=> Dihydrobiopterin. Dihydrobiopterin + NADH + H+ <=> Tetrahydrobiopterin + NAD+ (R01793, EC 1.5.1.34). Catalysed by dihydropteridine reductase: QDPR (137473066).
- 7,8-Dihydrobiopterin <=> Sepiapterin. 7,8-Dihydrobiopterin + NADP+ <=> Sepiapterin + NADPH + H+ (R02975, EC 1.1.1.153, 1.1.1.184). Catalysed by sepiapterin reductase: SPR; carbonyl reductase 1: 137468133.
- Tetrahydrobiopterin <=> Dihydrobiopterin. Dihydrobiopterin + NADPH + H+ <=> Tetrahydrobiopterin + NADP+ (R01794, EC 1.5.1.34). Catalysed by dihydropteridine reductase: QDPR.
- Tetrahydrobiopterin <=> 4a-Hydroxytetrahydrobiopterin. L-Tryptophan + Tetrahydrobiopterin + Oxygen <=> 5-Hydroxy-L-tryptophan + 4a-Hydroxytetrahydrobiopterin (R07213, EC 1.14.16.4). Catalysed by tryptophan 5-monooxygenase: TPH2, TPH1.
- Tetrahydrobiopterin <=> 6-(1'-Hydroxy-2'-oxopropyl)-tetrahydropterin. Tetrahydrobiopterin + NADP+ <=> 6-(1'-Hydroxy-2'-oxopropyl)-tetrahydropterin + NADPH + H+ (R11764, EC 1.1.1.21). Catalysed by aldehyde reductase: 137474890.
- 6-(1'-Hydroxy-2'-oxopropyl)-tetrahydropterin <=> 6-Pyruvoyltetrahydropterin. 6-(1'-Hydroxy-2'-oxopropyl)-tetrahydropterin + NADP+ <=> 6-Pyruvoyltetrahydropterin + NADPH + H+ (R11763, EC 1.1.1.153). Catalysed by sepiapterin reductase: SPR.
- Tetrahydrobiopterin <=> 7,8-Dihydrobiopterin. Tetrahydrobiopterin + NADP+ <=> 7,8-Dihydrobiopterin + NADPH + H+ (R11765, EC 1.5.1.3). Catalysed by dihydrofolate reductase: DHFR.
- N-Acetylneuraminate <=> N-Acetyl-D-mannosamine. N-Acetylneuraminate <=> N-Acetyl-D-mannosamine + Pyruvate (R01811, EC 4.1.3.3). Catalysed by N-acetylneuraminate lyase: NPL (137479214).
- Tyramine <=> 4-Hydroxyphenylacetaldehyde. Tyramine + H2O + Oxygen <=> 4-Hydroxyphenylacetaldehyde + Ammonia + Hydrogen peroxide (R02382, EC 1.4.3.4). Catalysed by monoamine oxidase: MAOB, 137468227.
- Very-long-chain acyl-CoA <=> Very-long-chain trans-2,3-dehydroacyl-CoA. Very-long-chain acyl-CoA + NADP+ <=> Very-long-chain trans-2,3-dehydroacyl-CoA + NADPH + H+ (R10828, EC 1.3.1.93). Catalysed by very-long-chain enoyl-CoA reductase: TECR (137466454), 137479370.
- Sphinganine <=> Sphinganine 1-phosphate. ATP + Sphinganine <=> ADP + Sphinganine 1-phosphate (R02976, EC 2.7.1.91). Catalysed by sphingosine kinase: SPHK1.
- Sphinganine 1-phosphate <=> Ethanolamine phosphate. Sphinganine 1-phosphate <=> Ethanolamine phosphate + Hexadecanal (R02464, EC 4.1.2.27). Catalysed by sphinganine-1-phosphate aldolase: SGPL1.
- Ethanolamine phosphate <=> Acetaldehyde. Ethanolamine phosphate + H2O <=> Acetaldehyde + Ammonia + Orthophosphate (R00748, EC 4.2.3.2). Catalysed by ethanolamine-phosphate phospho-lyase: ETNPPL (137472373).
- Sphinganine <=> Dihydroceramide. Dihydroceramide + H2O <=> Fatty acid + Sphinganine (R06518, EC 3.5.1.23). Catalysed by dihydroceramidase: ACER3 (137469215); acid ceramidase: ASAH1.
- Sphinganine <=> Sphinganine 1-phosphate. Sphinganine 1-phosphate + H2O <=> Sphinganine + Orthophosphate (R06520, EC 3.1.3.4). Catalysed by phospholipid phosphatase: PLPP2, PLPP1, PLPP3; sphingosine-1-phosphate phosphatase 1: SGPP1 (137475170); sphingosine-1-phosphate phosphotase 2: SGPP2 (137480082).
- Phytosphingosine <=> Phytoceramide. Phytoceramide + H2O <=> Fatty acid + Phytosphingosine (R06528, EC 3.5.1.23). Catalysed by acid ceramidase: ASAH1.
- N-Acylsphingosine <=> Ceramide 1-phosphate. ATP + N-Acylsphingosine <=> ADP + Ceramide 1-phosphate (R01495, EC 2.7.1.138). Catalysed by ceramide kinase: CERK (137473783).
- N-Acylsphingosine <=> Sphingosine. Acyl-CoA + Sphingosine <=> CoA + N-Acylsphingosine (R01496, EC 2.3.1.297, 2.3.1.298, 2.3.1.299). Catalysed by sphingoid base N-stearoyltransferase: CERS1; very-long-chain ceramide synthase: CERS4; very-long-chain ceramide synthase / ultra-long-chain ceramide synthase: CERS3.
- Sphingosine <=> Sphingosine 1-phosphate. Sphingosine 1-phosphate + H2O <=> Sphingosine + Orthophosphate (R06521, EC 3.1.3.4). Catalysed by phospholipid phosphatase: PLPP2, PLPP1, PLPP3; sphingosine-1-phosphate phosphatase 1: SGPP1; sphingosine-1-phosphate phosphotase 2: SGPP2.
- Sphingosine <=> Psychosine. Psychosine + H2O <=> D-Galactose + Sphingosine (R13179, EC 3.2.1.46). Catalysed by galactosylceramidase: GALC (137475406).
- N-Acylsphingosine <=> Glucosylceramide. Glucosylceramide + H2O <=> D-Glucose + N-Acylsphingosine (R01498, EC 3.2.1.45). Catalysed by non-lysosomal glucosylceramidase: GBA2 (137464733).
- N-Acylsphingosine <=> Sphingomyelin. Sphingomyelin + H2O <=> N-Acylsphingosine + Choline phosphate (R02541, EC 3.1.4.12). Catalysed by sphingomyelin phosphodiesterase: SMPD1 (137466203); sphingomyelin phosphodiesterase 2: SMPD2 (137462650); sphingomyelin phosphodiesterase 3: SMPD3 (137481223); sphingomyelin phosphodiesterase 4: SMPD4 (137484900); ectonucleotide pyrophosphatase/phosphodiesterase family member 7: ENPP7 (137485440).
- N-Acylsphingosine <=> Galactosylceramide. Galactosylceramide + H2O <=> D-Galactose + N-Acylsphingosine (R03617, EC 3.2.1.46). Catalysed by galactosylceramidase: GALC.
- Galactosylceramide <=> GM4. Galactosylceramide + N-Acetylneuraminate <=> GM4 + H2O (R04018, EC 3.2.1.18). Catalysed by sialidase-2/3/4: NEU3 (137469725), NEU2 (137480116), NEU4 (137480188).
- Galactosylceramide <=> Sulfatide. Sulfatide + H2O <=> Galactosylceramide + Sulfate (R04856, EC 3.1.6.8). Catalysed by arylsulfatase A: ARSA (137474928).
- N-Acylsphingosine <=> Ceramide 1-phosphate. Ceramide 1-phosphate + H2O <=> N-Acylsphingosine + Orthophosphate (R06522, EC 3.1.3.4). Catalysed by phospholipid phosphatase: PLPP2, PLPP1, PLPP3; sphingosine-1-phosphate phosphatase 1: SGPP1; sphingosine-1-phosphate phosphotase 2: SGPP2.
- N-Acylsphingosine <=> Sphingomyelin. N-Acylsphingosine + Phosphatidylcholine <=> Sphingomyelin + 1,2-Diacyl-sn-glycerol (R08969, EC 2.7.8.27). Catalysed by sphingomyelin synthase / ceramide phosphoethanolamine synthase / phosphatidylethanolamine phospholipase C: SGMS2 (137472380), SGMS1 (137477807).
- S-(Hydroxymethyl)glutathione <=> S-Formylglutathione. S-(Hydroxymethyl)glutathione + NAD+ <=> S-Formylglutathione + NADH + H+ (R06983, EC 1.1.1.284). Catalysed by S-(hydroxymethyl)glutathione dehydrogenase / alcohol dehydrogenase: 137472450.
- S-Formylglutathione <=> Formate. S-Formylglutathione + H2O <=> Formate + Glutathione (R00527, EC 3.1.2.12). Catalysed by S-formylglutathione hydrolase: ESD (137469452).
- (GalNAc)2 (GlcA)1 (S)2 <=> DWA-2. G12336 + H2O <=> DWA-2 + N-Acetylgalactosamine 4-sulfate (R07825, EC 3.2.1.35). Catalysed by hyaluronoglucosaminidase: 137473825, 137473827, HYAL2, HYAL1, HYAL3.
- Molybdoenzyme molybdenum cofactor <=> Thio-molybdenum cofactor. Molybdoenzyme molybdenum cofactor + L-Cysteine + Reduced acceptor + H+ <=> Thio-molybdenum cofactor + L-Alanine + H2O + Acceptor (R11583, EC 2.8.1.9). Catalysed by molybdenum cofactor sulfurtransferase: MOCOS (137476917).
- Dopamine <=> 3,4-Dihydroxyphenylacetaldehyde. Dopamine + H2O + Oxygen <=> 3,4-Dihydroxyphenylacetaldehyde + Ammonia + Hydrogen peroxide (R04300, EC 1.4.3.4). Catalysed by monoamine oxidase: MAOB, 137468227.
- Dopamine <=> 3-Methoxytyramine. S-Adenosyl-L-methionine + Dopamine <=> S-Adenosyl-L-homocysteine + 3-Methoxytyramine (R04301, EC 2.1.1.6). Catalysed by catechol O-methyltransferase: 137468771, COMT (137484720).
- 3-Methoxytyramine <=> 3-Methoxy-4-hydroxyphenylacetaldehyde. 3-Methoxytyramine + H2O + Oxygen <=> 3-Methoxy-4-hydroxyphenylacetaldehyde + Hydrogen peroxide + Ammonia (R04890, EC 1.4.3.4). Catalysed by monoamine oxidase: MAOB, 137468227.
- Homovanillate <=> 3,4-Dihydroxyphenylacetate. S-Adenosyl-L-methionine + 3,4-Dihydroxyphenylacetate <=> S-Adenosyl-L-homocysteine + Homovanillate (R03304, EC 2.1.1.6). Catalysed by catechol O-methyltransferase: 137468771, COMT.
- gamma-L-Glutamyl-L-cysteine <=> 5-Oxoproline + L-Cysteine (R02743, EC 4.3.2.9). Catalysed by gamma-glutamylcyclotransferase: GGCT (137482922).
- 5-Oxoproline <=> L-Glutamate. ATP + 5-Oxoproline + 2 H2O <=> ADP + Orthophosphate + L-Glutamate (R00251, EC 3.5.2.9). Catalysed by 5-oxoprolinase (ATP-hydrolysing): OPLAH (137465910).
- Propanoate <=> Propanoyl-CoA. ATP + Propanoate + CoA <=> AMP + Diphosphate + Propanoyl-CoA (R00925, EC 6.2.1.1, 6.2.1.17). Catalysed by acetyl-CoA synthetase: ACSS1, ACSS2; propionyl-CoA synthetase: ACSS3 (137474052).
- D-Tagatose 6-phosphate <=> D-Tagatose 1,6-bisphosphate. D-Tagatose 6-phosphate + ATP <=> D-Tagatose 1,6-bisphosphate + ADP (R03236, EC 2.7.1.11). Catalysed by 6-phosphofructokinase 1: PFKP, PFKL, PFKM.
- D-Tagatose 6-phosphate <=> D-Tagatose 1,6-bisphosphate. CTP + D-Tagatose 6-phosphate <=> CDP + D-Tagatose 1,6-bisphosphate (R03237, EC 2.7.1.11). Catalysed by 6-phosphofructokinase 1: PFKP, PFKL, PFKM.
- D-Tagatose 6-phosphate <=> D-Tagatose 1,6-bisphosphate. UTP + D-Tagatose 6-phosphate <=> UDP + D-Tagatose 1,6-bisphosphate (R03238, EC 2.7.1.11). Catalysed by 6-phosphofructokinase 1: PFKP, PFKL, PFKM.
- D-Tagatose 6-phosphate <=> D-Tagatose 1,6-bisphosphate. ITP + D-Tagatose 6-phosphate <=> IDP + D-Tagatose 1,6-bisphosphate (R03239, EC 2.7.1.11). Catalysed by 6-phosphofructokinase 1: PFKP, PFKL, PFKM.
- D-myo-Inositol 1,4,5-trisphosphate <=> 1D-myo-Inositol 1,4-bisphosphate. D-myo-Inositol 1,4,5-trisphosphate + H2O <=> 1D-myo-Inositol 1,4-bisphosphate + Orthophosphate (R03394, EC 3.1.3.56). Catalysed by inositol polyphosphate 5-phosphatase INPP5J/K: INPP5K.
- myo-Inositol 4-phosphate <=> myo-Inositol. myo-Inositol 4-phosphate + H2O <=> myo-Inositol + Orthophosphate (R01186, EC 3.1.3.25). Catalysed by myo-inositol-1(or 4)-monophosphatase: IMPA1, IMPA2.
- D-myo-Inositol 1,4,5-trisphosphate <=> 1D-myo-Inositol 1,3,4,5-tetrakisphosphate. 1D-myo-Inositol 1,3,4,5-tetrakisphosphate + H2O <=> D-myo-Inositol 1,4,5-trisphosphate + Orthophosphate (R03434, EC 3.1.3.62). Catalysed by multiple inositol-polyphosphate phosphatase / 2,3-bisphosphoglycerate 3-phosphatase: MINPP1.
- 1D-myo-Inositol 1,3,4,5-tetrakisphosphate <=> 1D-myo-Inositol 1,3,4-trisphosphate. ATP + 1D-myo-Inositol 1,3,4-trisphosphate <=> ADP + 1D-myo-Inositol 1,3,4,5-tetrakisphosphate (R03428, EC 2.7.1.159). Catalysed by inositol-1,3,4-trisphosphate 5/6-kinase / inositol-tetrakisphosphate 1-kinase: ITPK1.
- D-myo-Inositol 1,4,5-trisphosphate <=> 1D-myo-Inositol 1,4,5,6-tetrakisphosphate. ATP + D-myo-Inositol 1,4,5-trisphosphate <=> ADP + 1D-myo-Inositol 1,4,5,6-tetrakisphosphate (R05800, EC 2.7.1.151). Catalysed by inositol-polyphosphate multikinase: IPMK.
- 1D-myo-Inositol 1,4,5,6-tetrakisphosphate <=> 1D-myo-Inositol 1,3,4,5,6-pentakisphosphate. ATP + 1D-myo-Inositol 1,4,5,6-tetrakisphosphate <=> ADP + 1D-myo-Inositol 1,3,4,5,6-pentakisphosphate (R05801, EC 2.7.1.151). Catalysed by inositol-polyphosphate multikinase: IPMK.
- 4-Aminobutyraldehyde <=> 4-Aminobutanoate. 4-Aminobutyraldehyde + NADP+ + H2O <=> 4-Aminobutanoate + NADPH + H+ (R01986, EC 1.2.1.3). Catalysed by aldehyde dehydrogenase family 9 member A1: ALDH9A1; aldehyde dehydrogenase family 7 member A1: ALDH7A1.
- 4-Aminobutyraldehyde <=> 4-Aminobutanoate. 4-Aminobutyraldehyde + NAD+ + H2O <=> 4-Aminobutanoate + NADH + H+ (R02549, EC 1.2.1.3). Catalysed by aldehyde dehydrogenase family 9 member A1: ALDH9A1; aldehyde dehydrogenase family 7 member A1: ALDH7A1.
- Spermidine <=> Spermine. S-Adenosylmethioninamine + Spermidine <=> 5'-Methylthioadenosine + Spermine (R02869, EC 2.5.1.22). Catalysed by spermine synthase: SMS (137468311).
- 5-Hydroxy-L-tryptophan <=> 5-Hydroxy-N-formylkynurenine. 5-Hydroxy-L-tryptophan + Oxygen <=> 5-Hydroxy-N-formylkynurenine (R02702, EC 1.13.11.52). Catalysed by indoleamine 2,3-dioxygenase: 137463296.
- L-Noradrenaline <=> 3,4-Dihydroxymandelaldehyde. L-Noradrenaline + H2O + Oxygen <=> 3,4-Dihydroxymandelaldehyde + Ammonia + Hydrogen peroxide (R02532, EC 1.4.3.4). Catalysed by monoamine oxidase: MAOB, 137468227.
- 3,4-Dihydroxymandelaldehyde <=> L-Adrenaline. L-Adrenaline + H2O + Oxygen <=> 3,4-Dihydroxymandelaldehyde + Methylamine + Hydrogen peroxide (R02919, EC 1.4.3.4). Catalysed by monoamine oxidase: MAOB, 137468227.
- L-Adrenaline <=> L-Metanephrine. S-Adenosyl-L-methionine + L-Adrenaline <=> S-Adenosyl-L-homocysteine + L-Metanephrine (R02920, EC 2.1.1.6). Catalysed by catechol O-methyltransferase: 137468771, COMT.
- L-Metanephrine <=> 3-Methoxy-4-hydroxyphenylglycolaldehyde. L-Metanephrine + H2O + Oxygen <=> 3-Methoxy-4-hydroxyphenylglycolaldehyde + Hydrogen peroxide + Methylamine (R04894, EC 1.4.3.4). Catalysed by monoamine oxidase: MAOB, 137468227.
- 3,4-Dihydroxymandelaldehyde <=> 3,4-Dihydroxyphenylethyleneglycol. 3,4-Dihydroxyphenylethyleneglycol + NAD+ <=> 3,4-Dihydroxymandelaldehyde + NADH + H+ (R04880, EC 1.1.1.1). Catalysed by S-(hydroxymethyl)glutathione dehydrogenase / alcohol dehydrogenase: 137472450.

The pathway described above: Metabolic pathways - Anomalospiza imberbis (cuckoo-finch)
KEGG pathway aib01100
